EMBL GEMs Libanicoccus massiliensis Marseille P3237: Threonine and Lysine Metabolism
Organism: Libanicoccus massiliensis Marseille P3237
12 reactions and 15 genes.
The model file names no subsystems; reactions are grouped by the subsystem or pathway that their identifiers have in BiGG, VMH, KEGG or MetaCyc, so a group may be only a fragment of its pathway.

reaction | equation | compartment | EC | gene rule | PMID
ASPK: Aspartate kinase | L-Aspartate + ATP <-> 4-Phospho-L-aspartate + ADP | cytosol | 2.7.2.4 | WP_073294007.1 | -
ASAD: Aspartate-semialdehyde dehydrogenase | L-Aspartate 4-semialdehyde + NADP+ + Phosphate <-> 4-Phospho-L-aspartate + H+ + NADPH | cytosol | 1.2.1.11 | WP_073294009.1 | -
HSDy: Homoserine dehydrogenase (NADPH) | L-Homoserine + NADP+ <-> L-Aspartate 4-semialdehyde + H+ + NADPH | cytosol | 1.1.1.3 | WP_073293518.1 | -
DHDPS: Dihydrodipicolinate synthase | L-Aspartate 4-semialdehyde + Pyruvate -> 2,3-Dihydrodipicolinate + H+ + 2 H2O | cytosol | - | WP_073293211.1 or WP_073295287.1 or WP_073296543.1 | -
DHDPRy: Dihydrodipicolinate reductase (NADPH) | 2,3-Dihydrodipicolinate + H+ + NADPH -> NADP+ + 2,3,4,5-Tetrahydrodipicolinate | cytosol | 1.3.1.26 | WP_083580827.1 | -
THDPS: Tetrahydrodipicolinate succinylase | H2O + Succinyl-CoA + 2,3,4,5-Tetrahydrodipicolinate -> CoA + N-Succinyl-2-L-amino-6-oxoheptanedioate | cytosol | 2.3.1.117 | WP_073296540.1 | -
SDPTA: Succinyldiaminopimelate transaminase | 2-Oxoglutarate + N-Succinyl-LL-2,6-diaminoheptanedioate <-> L-Glutamate + N-Succinyl-2-L-amino-6-oxoheptanedioate | cytosol | 2.6.1.17 | WP_073293545.1 or WP_073296433.1 | -
HSK: Homoserine kinase | ATP + L-Homoserine -> ADP + H+ + O-Phospho-L-homoserine | cytosol | 2.7.1.39 | WP_073294003.1 | -
THRS: Threonine synthase | H2O + O-Phospho-L-homoserine -> Phosphate + L-Threonine | cytosol | 4.2.3.1 | WP_073294005.1 | -
SDPDS: Succinyl-diaminopimelate desuccinylase | H2O + N-Succinyl-LL-2,6-diaminoheptanedioate -> LL-2,6-Diaminoheptanedioate + Succinate | cytosol | 3.5.1.18 | WP_073293700.1 or WP_073294264.1 | -
DAPE: Diaminopimelate epimerase | LL-2,6-Diaminoheptanedioate <-> Meso-2,6-Diaminoheptanedioate | cytosol | 5.1.1.7 | - | -
DAPDC: Diaminopimelate decarboxylase | Meso-2,6-Diaminoheptanedioate + H+ -> CO2 + L-Lysine | cytosol | 4.1.1.20 | WP_083580770.1 | -